Reactions with no subsystem in Staphylococcus pseudintermedius HKU10-03 (part 1 of 2)
Subsystem of KBase model GCF_000185885.1, a genome-scale metabolic model of Staphylococcus pseudintermedius HKU10-03. It holds 242 reactions and 185 genes.

- ATP + CoA + fa6 → PPi + AMP + fa6coa in the cytosol. FACOAL160(ISO) (EC 6.2.1.3), encoded by SPSINT_RS11600 and SPSINT_RS01375.
- fa6coa + 1-isohexadecanoyl-sn-glycerol 3-phosphate → CoA + H+ + 1,2-diisohexadecanoyl-sn-glycerol 3-phosphate in the cytosol. isohexadecanoyl-1-acylglycerol-3-phosphate O-acyltransferase (EC 2.3.1.51), encoded by SPSINT_RS07515.
- CTP + 1,2-diisohexadecanoyl-sn-glycerol 3-phosphate ⇌ PPi + H+ + CDP-1,2-diisohexadecanoylglycerol in the cytosol. isohexadecanoyl-phosphatidate cytidylyltransferase (EC 2.7.7.41), encoded by SPSINT_RS05040.
- Glycerol-3-phosphate + CDP-1,2-diisohexadecanoylglycerol ⇌ CMP + Diisohexadecanoylphosphatidylglycerophosphate in the cytosol. isohexadecanoyl-CDPdiacylglycerol:sn-glycerol-3-phosphate 3-phosphatidyltransferase (EC 2.7.8.5), encoded by SPSINT_RS05160.
- ATP + 1,2-Diisohexadecanoyl-sn-glycerol ⇌ ADP + 1,2-diisohexadecanoyl-sn-glycerol 3-phosphate in the cytosol. isohexadecanoyl-Diacylglycerol kinase (EC 2.7.1.107), encoded by SPSINT_RS06750.
- Glycerol-3-phosphate + fa6coa → CoA + 1-isohexadecanoyl-sn-glycerol 3-phosphate in the cytosol. isohexadecanoyl-glycerol-3-phosphate O-acyltransferase (EC 2.3.1.15), encoded by SPSINT_RS05490 and SPSINT_RS04780.
- CoA + 2 H+ + 14-methyl-pentadecanoyl-ACP ⇌ fa6coa + ACP in the cytosol. 14-methyl-pentadecanoyl-ACP:[acyl-carrier-protein] transferase (EC 2.3.1.0), encoded by SPSINT_RS04785.
- CoA + Myristoyl-ACP ⇌ Myristoyl-CoA + ACP in the cytosol. [Acyl-carrier-protein] acetyltransferase, encoded by SPSINT_RS04785.
- Glycerol-3-phosphate + Myristoyl-CoA → CoA + 1-tetradecanoyl-sn-glycerol 3-phosphate in the cytosol. myristoyl-glycerol-3-phosphate O-acyltransferase (EC 2.3.1.15), encoded by SPSINT_RS05490 and SPSINT_RS04780.
- H+ + Myristoyl-CoA + 1-tetradecanoyl-sn-glycerol 3-phosphate → CoA + 1,2-ditetradecanoyl-sn-glycerol 3-phosphate in the cytosol. myristoyl-1-acylglycerol-3-phosphate O-acyltransferase (EC 2.3.1.51), encoded by SPSINT_RS07515.
- CoA + H+ + Octodecanoyl-ACP ⇌ strcoa + ACP in the cytosol. stearyl-ACP:[acyl-carrier-protein] transferase (EC 2.3.1.3), encoded by SPSINT_RS04785.
- H+ + strcoa + 1-octadecanoyl-sn-glycerol 3-phosphate → CoA + 1,2-dioctadecanoyl-sn-glycerol 3-phosphate in the cytosol. stearoyl-1-acylglycerol-3-phosphate O-acyltransferase (EC 2.3.1.51), encoded by SPSINT_RS07515.
- CoA + 2 H+ + 13-methyl-tetra-decanoyl-ACP ⇌ fa3coa + ACP in the cytosol. 13-methyl-tetra-decanoyl-ACP:[acyl-carrier-protein] transferase (EC 2.3.1.0), encoded by SPSINT_RS04785.
- Glycerol-3-phosphate + fa3coa → CoA + 1-isopentadecanoyl-sn-glycerol 3-phosphate in the cytosol. isopentadecanoyl-glycerol-3-phosphate O-acyltransferase (EC 2.3.1.15), encoded by SPSINT_RS05490 and SPSINT_RS04780.
- fa3coa + 1-isopentadecanoyl-sn-glycerol 3-phosphate → CoA + H+ + 1,2-diisopentadecanoyl-sn-glycerol 3-phosphate in the cytosol. isopentadecanoyl-1-acylglycerol-3-phosphate O-acyltransferase (EC 2.3.1.51), encoded by SPSINT_RS07515.
- ATP + 1,2-Diisopentadecanoyl-sn-glycerol ⇌ ADP + 1,2-diisopentadecanoyl-sn-glycerol 3-phosphate in the cytosol. isopentadecanoyl-Diacylglycerol kinase (EC 2.7.1.107), encoded by SPSINT_RS06750.
- CTP + 1,2-diisopentadecanoyl-sn-glycerol 3-phosphate ⇌ PPi + H+ + CDP-1,2-diisopentadecanoylglycerol in the cytosol. isopentadecanoyl-phosphatidate cytidylyltransferase (EC 2.7.7.41), encoded by SPSINT_RS05040.
- Glycerol-3-phosphate + CDP-1,2-diisopentadecanoylglycerol ⇌ CMP + Diisopentadecanoylphosphatidylglycerophosphate in the cytosol. isopentadecanoyl-CDPdiacylglycerol:sn-glycerol-3-phosphate 3-phosphatidyltransferase (EC 2.7.8.5), encoded by SPSINT_RS05160.
- 2-Methylbutyryl-CoA + ACP ⇌ CoA + H+ + 2-methylbutyryl-ACP in the cytosol. 2-methylbutanoyl-CoA:[acyl-carrier-protein] transferase (EC 2.3.1.0), encoded by SPSINT_RS04785.
- Malonyl-acyl-carrierprotein- + 2-methylbutyryl-ACP → CO2 + ACP + 4-methyl-3-oxo-hexanoyl-ACP in the cytosol. 4-methyl-3-oxo-hexanoyl-ACP:malonyl-[acyl-carrier-protein] C-acyltransferase (decarboxylating) (EC 2.3.1.0), encoded by SPSINT_RS03435 and SPSINT_RS03430.
- Isobutyryl-CoA + ACP ⇌ CoA + H+ + isobutyryl-ACP in the cytosol. 2-methylpropionyl-CoA:[acyl-carrier-protein] transferase (EC 2.3.1.0), encoded by SPSINT_RS04785.
- Malonyl-acyl-carrierprotein- + isobutyryl-ACP → CO2 + ACP + 4-methyl-3-oxo-pentanoyl-ACP in the cytosol. 2-methylpropionyl-ACP:malonyl-[acyl-carrier-protein] C-acyltransferase (decarboxylating) (EC 2.3.1.0), encoded by SPSINT_RS03435 and SPSINT_RS03430.
- CoA + 2 H+ + 14-methyl-hexa-decanoyl-ACP ⇌ fa12coa + ACP in the cytosol. 14-methyl-hexa-decanoyl-ACP:[acyl-carrier-protein] transferase (EC 2.3.1.0), encoded by SPSINT_RS04785.
- fa12coa + 1-anteisoheptadecanoyl-sn-glycerol 3-phosphate → CoA + H+ + 1,2-dianteisoheptadecanoyl-sn-glycerol 3-phosphate in the cytosol. anteisoheptadecanoyl-1-acylglycerol-3-phosphate O-acyltransferase (EC 2.3.1.51), encoded by SPSINT_RS07515.
- ATP + 1,2-Dianteisoheptadecanoyl-sn-glycerol ⇌ ADP + 1,2-dianteisoheptadecanoyl-sn-glycerol 3-phosphate in the cytosol. anteisoheptadecanoyl-Diacylglycerol kinase (EC 2.7.1.107), encoded by SPSINT_RS06750.
- CTP + 1,2-dianteisoheptadecanoyl-sn-glycerol 3-phosphate ⇌ PPi + H+ + CDP-1,2-dianteisoheptadecanoylglycerol in the cytosol. anteisoheptadecanoyl-phosphatidate cytidylyltransferase (EC 2.7.7.41), encoded by SPSINT_RS05040.
- Glycerol-3-phosphate + CDP-1,2-dianteisoheptadecanoylglycerol ⇌ CMP + Dianteisoheptadecanoylphosphatidylglycerophosphate in the cytosol. anteisoheptadecanoyl-CDPdiacylglycerol:sn-glycerol-3-phosphate 3-phosphatidyltransferase (EC 2.7.8.5), encoded by SPSINT_RS05160.
- H2O + Dianteisoheptadecanoylphosphatidylglycerophosphate → Phosphate + H+ + Dianteisoheptadecanoylphosphatidylglycerol in the cytosol. anteisoheptadecanoyl-Phosphatidylglycerophosphate phosphohydrolase (EC 3.1.3.27), no gene assigned.
- 2 Dianteisoheptadecanoylphosphatidylglycerol ⇌ Glycerol + Anteisoheptadecanoylcardiolipin (B. subtilis) in the cytosol. anteisoheptadecanoyl-cardiolipin synthase, encoded by SPSINT_RS11385 and SPSINT_RS08970.
- 2 Phosphatidylglycerol dioctadecanoyl ⇌ Glycerol + Stearoylcardiolipin (B. subtilis) in the cytosol. stearoyl-cardiolipin synthase, encoded by SPSINT_RS11385 and SPSINT_RS08970.
- 2 Diisoheptadecanoylphosphatidylglycerol ⇌ Glycerol + Isoheptadecanoylcardiolipin (B. subtilis) in the cytosol. isoheptadecanoyl-cardiolipin synthase, encoded by SPSINT_RS08970 and SPSINT_RS11385.
- 2 Phosphatidylglycerol ditetradecanoyl ⇌ Glycerol + Myristoylcardiolipin (B. subtilis) in the cytosol. myristoyl-cardiolipin synthase, encoded by SPSINT_RS08970 and SPSINT_RS11385.
- 2 Diisohexadecanoylphosphatidylglycerol ⇌ Glycerol + Isohexadecanoylcardiolipin (B. subtilis) in the cytosol. isohexadecanoyl-cardiolipin synthase, encoded by SPSINT_RS08970 and SPSINT_RS11385.
- 2 Diisopentadecanoylphosphatidylglycerol ⇌ Glycerol + Isopentadecanoylcardiolipin (B. subtilis) in the cytosol. isopentadecanoyl-cardiolipin synthase, encoded by SPSINT_RS11385 and SPSINT_RS08970.
- 2 Phosphatidylglycerol dihexadecanoyl ⇌ Glycerol + Palmitoylcardiolipin (B. subtilis) in the cytosol. palmitoyl-cardiolipin synthase, encoded by SPSINT_RS08970 and SPSINT_RS11385.
- 2 Diisotetradecanoylphosphatidylglycerol ⇌ Glycerol + Isotetradecanoylcardiolipin (B. subtilis) in the cytosol. isotetradecanoyl-cardiolipin synthase, encoded by SPSINT_RS08970 and SPSINT_RS11385.
- 2 Dianteisopentadecanoylphosphatidylglycerol ⇌ Glycerol + Anteisopentadecanoylcardiolipin (B. subtilis) in the cytosol. anteisopentadecanoyl-cardiolipin synthase, encoded by SPSINT_RS08970 and SPSINT_RS11385.
- 41.2914 ATP + 0.00793966 NAD + 0.00793966 NADP + 0.00793966 CoA + 0.00793966 FAD + 0.00793966 Pyridoxal phosphate + 0.00793966 S-Adenosyl-L-methionine + 0.261005 L-Glutamate + 0.00793966 Heme + 0.00793966 Mn2+ + 0.409331 Glycine + 0.00793966 Zn2+ + 0.267561 L-Alanine + 0.0424026 GTP + 0.323695 L-Lysine + 0.148326 L-Aspartate + 0.00793966 GSH + 0.00793966 Sulfate + 0.193398 L-Arginine + 0.0261242 CTP + 0.261005 L-Glutamine + 0.216753 L-Serine + 0.00793966 TPP + 0.00793966 Cu2+ + 0.113498 L-Methionine + 0.0282247 UTP + 0.00793966 Ca2+ + 0.0544956 L-Tryptophan + 0.176189 L-Phenylalanine + 41.257 H+ + 0.11104 L-Tyrosine + 0.056954 L-Cysteine + 0.00793966 Tetrahydrofolate + 0.00793966 Cl- + 0.34746 L-Leucine + 0.016798 dATP + 0.00793966 Putrescine + 0.0819482 L-Histidine + 0.161028 L-Proline + 0.148326 L-Asparagine + 0.00793966 Co2+ + 0.307716 L-Valine + 0.186842 L-Threonine + 0.00793966 Calomide + 0.00793966 10-Formyltetrahydrofolate + 0.00793966 K+ + 0.00793966 Riboflavin + 0.0100788 dGTP + 0.00793966 Mg + 0.00793966 Spermidine + 0.270429 L-Isoleucine + 0.00793966 5-Methyltetrahydrofolate + 0.0100788 dCTP + 0.016798 TTP + 0.00793966 Siroheme + 0.00180606 Bactoprenyl diphosphate + 0.00793966 Fe2+ + 0.00793966 fe3 + 0.00180606 tcam + 0.00793966 ACP + 0.00793966 2-Demethylmenaquinone 8 + 0.00793966 Menaquinone 8 + 0.00858713 phosphatidylethanolamine dioctadecanoyl + 0.00858713 Phosphatidylglycerol dioctadecanoyl + 0.00793966 Ubiquinone-8 + 0.00180606 Peptidoglycan polymer (n subunits) + 0.00180606 glycerol teichoic acid (n=45), linked, unsubstituted + 0.00180606 glycerol teichoic acid (n=45), linked, D-ala substituted + 0.00180606 glycerol teichoic acid (n=45), linked, glucose substituted + 0.00858713 Diisoheptadecanoylphosphatidylethanolamine + 0.00858713 Dianteisoheptadecanoylphosphatidylethanolamine + 0.00858713 Diisoheptadecanoylphosphatidylglycerol + 0.00858713 Dianteisoheptadecanoylphosphatidylglycerol + 0.00180606 Stearoyllipoteichoic acid (n=24), linked, unsubstituted + 0.00180606 Isoheptadecanoyllipoteichoic acid (n=24), linked, unsubstituted + 0.00180606 Anteisoheptadecanoyllipoteichoic acid (n=24), linked, unsubstituted + 0.00180606 Stearoyllipoteichoic acid (n=24), linked, glucose substituted + 0.00180606 Isoheptadecanoyllipoteichoic acid (n=24), linked, glucose substituted + 0.00180606 Anteisoheptadecanoyllipoteichoic acid (n=24), linked, glucose substituted + 0.00180606 Stearoyllipoteichoic acid (n=24), linked, N-acetyl-D-glucosamine + 0.00180606 Isoheptadecanoyllipoteichoic acid (n=24), linked, N-acetyl-D-glucosamine + 0.00180606 Anteisoheptadecanoyllipoteichoic acid (n=24), linked, N-acetyl-D-glucosamine + 0.00180606 Stearoyllipoteichoic acid (n=24), linked, D-alanine substituted + 0.00180606 Isoheptadecanoyllipoteichoic acid (n=24), linked, D-alanine substituted + 0.00180606 Anteisoheptadecanoyllipoteichoic acid (n=24), linked, D-alanine substituted + 0.00858713 Stearoylcardiolipin (B. subtilis) + 0.00858713 Isoheptadecanoylcardiolipin (B. subtilis) + 0.00858713 Anteisoheptadecanoylcardiolipin (B. subtilis) + Protein biosynthesis + DNA replication + RNA transcription → 45.354 H2O + 41.257 ADP + 41.2491 Phosphate + 0.1849 PPi + 0.00793966 Dimethylbenzimidazole + 0.00793966 Cobinamide + Biomass + 0.00793966 apo-ACP + 0.00722423 Peptidoglycan polymer (n-1 subunits) in the cytosol. GramPositiveBiomass auto biomass, no gene assigned.
- Prenol-45n teichoic acid-glucose substituted + Peptidoglycan polymer (n-1 subunits) ⇌ H+ + Undecaprenylphosphate + glycerol teichoic acid (n=45), linked, glucose substituted in the cytosol. Teichoic acid (glucose substituted) export (EC 3.6.3.40), encoded by SPSINT_RS01825 and SPSINT_RS08310 and SPSINT_RS03895 and SPSINT_RS08305 and SPSINT_RS01820 and SPSINT_RS03885.
- Prenol-45n teichoic acid + Peptidoglycan polymer (n-1 subunits) ⇌ H+ + Undecaprenylphosphate + glycerol teichoic acid (n=45), linked, unsubstituted in the cytosol. Teichoic acid (unsubstituted) export (EC 3.6.3.40), encoded by SPSINT_RS01825 and SPSINT_RS08310 and SPSINT_RS03895 and SPSINT_RS08305 and SPSINT_RS01820 and SPSINT_RS03885.
- Prenol-45n teichoic acid-alanine substituted + Peptidoglycan polymer (n-1 subunits) ⇌ H+ + Undecaprenylphosphate + glycerol teichoic acid (n=45), linked, D-ala substituted in the cytosol. Teichoic acid (D-alanine substituted) export (EC 3.6.3.40), encoded by SPSINT_RS01825 and SPSINT_RS08310 and SPSINT_RS01820 and SPSINT_RS08305 and SPSINT_RS03895 and SPSINT_RS03885.
- Undecaprenyl-diphospho-N-acetylmuramoyl--N-acetylglucosamine-L-ala-D-glu-meso-2-6-diaminopimeloyl-D-ala-D-ala + Peptidoglycan polymer (n-1 subunits) ⇌ Bactoprenyl diphosphate + Peptidoglycan polymer (n subunits) in the cytosol. Peptidoglycan subunit synthesis, encoded by SPSINT_RS07530 and SPSINT_RS08325 and SPSINT_RS05840.
- L-Serine + CDP-1,2-dianteisoheptadecanoylglycerol → CMP + 2 H+ + Dianteisoheptadecanoylphosphatidylserine in the cytosol. anteisoheptadecanoyl-CDPdiacylglycerol-serine O-phosphatidyltransferase (EC 2.7.8.8), no gene assigned.
- 2 H+ + Dianteisoheptadecanoylphosphatidylserine → CO2 + Dianteisoheptadecanoylphosphatidylethanolamine in the cytosol. anteisoheptadecanoyl-phosphatidylserine decarboxylase (EC 4.1.1.65), no gene assigned.
- Glycerol-3-phosphate + fa12coa → CoA + 1-anteisoheptadecanoyl-sn-glycerol 3-phosphate in the cytosol. anteisoheptadecanoyl-glycerol-3-phosphate O-acyltransferase (EC 2.3.1.15), encoded by SPSINT_RS05490 and SPSINT_RS04780.
- CoA + 2 H+ + 12-methyl-tetra-decanoyl-ACP ⇌ fa4coa + ACP in the cytosol. 12-methyl-tetra-decanoyl-ACP:[acyl-carrier-protein] transferase (EC 2.3.1.0), encoded by SPSINT_RS04785.
- Glycerol-3-phosphate + fa4coa → CoA + 1-anteisopentadecanoyl-sn-glycerol 3-phosphate in the cytosol. anteisopentadecanoyl-glycerol-3-phosphate O-acyltransferase (EC 2.3.1.15), encoded by SPSINT_RS05490 and SPSINT_RS04780.
- fa4coa + 1-anteisopentadecanoyl-sn-glycerol 3-phosphate → CoA + H+ + 1,2-dianteisopentadecanoyl-sn-glycerol 3-phosphate in the cytosol. anteisopentadecanoyl-1-acylglycerol-3-phosphate O-acyltransferase (EC 2.3.1.51), encoded by SPSINT_RS07515.
- CTP + 1,2-dianteisopentadecanoyl-sn-glycerol 3-phosphate ⇌ PPi + H+ + CDP-1,2-dianteisopentadecanoylglycerol in the cytosol. anteisopentadecanoyl-phosphatidate cytidylyltransferase (EC 2.7.7.41), encoded by SPSINT_RS05040.
- Glycerol-3-phosphate + CDP-1,2-dianteisopentadecanoylglycerol ⇌ CMP + Dianteisopentadecanoylphosphatidylglycerophosphate in the cytosol. anteisopentadecanoyl-CDPdiacylglycerol:sn-glycerol-3-phosphate 3-phosphatidyltransferase (EC 2.7.8.5), encoded by SPSINT_RS05160.
- ATP + 1,2-Dianteisopentadecanoyl-sn-glycerol ⇌ ADP + 1,2-dianteisopentadecanoyl-sn-glycerol 3-phosphate in the cytosol. anteisopentadecanoyl-Diacylglycerol kinase (EC 2.7.1.107), encoded by SPSINT_RS06750.
- CoA + 2 H+ + 12-methyl-tridecanoyl-ACP ⇌ fa1coa + ACP in the cytosol. 12-methyl-tridecanoyl-ACP:[acyl-carrier-protein] transferase (EC 2.3.1.0), encoded by SPSINT_RS04785.
- fa1coa + 1-isotetradecanoyl-sn-glycerol 3-phosphate → CoA + H+ + 1,2-diisotetradecanoyl-sn-glycerol 3-phosphate in the cytosol. isotetradecanoyl-1-acylglycerol-3-phosphate O-acyltransferase (EC 2.3.1.51), encoded by SPSINT_RS07515.
- CTP + 1,2-diisotetradecanoyl-sn-glycerol 3-phosphate ⇌ PPi + H+ + CDP-1,2-diisotetradecanoylglycerol in the cytosol. isotetradecanoyl-phosphatidate cytidylyltransferase (EC 2.7.7.41), encoded by SPSINT_RS05040.
- Glycerol-3-phosphate + CDP-1,2-diisotetradecanoylglycerol ⇌ CMP + Diisotetradecanoylphosphatidylglycerophosphate in the cytosol. isotetradecanoyl-CDPdiacylglycerol:sn-glycerol-3-phosphate 3-phosphatidyltransferase (EC 2.7.8.5), encoded by SPSINT_RS05160.
- ATP + 1,2-Diisotetradecanoyl-sn-glycerol ⇌ ADP + 1,2-diisotetradecanoyl-sn-glycerol 3-phosphate in the cytosol. isotetradecanoyl-Diacylglycerol kinase (EC 2.7.1.107), encoded by SPSINT_RS06750.
- Glycerol-3-phosphate + fa1coa → CoA + 1-isotetradecanoyl-sn-glycerol 3-phosphate in the cytosol. isotetradecanoyl-glycerol-3-phosphate O-acyltransferase (EC 2.3.1.15), encoded by SPSINT_RS05490 and SPSINT_RS04780.
- CoA + 2 H+ + 15-methyl-hexa-decanoyl-ACP ⇌ fa11coa + ACP in the cytosol. 15-methyl-hexa-decanoyl-ACP:[acyl-carrier-protein] transferase (EC 2.3.1.0), encoded by SPSINT_RS04785.
- Glycerol-3-phosphate + fa11coa → CoA + 1-isoheptadecanoyl-sn-glycerol 3-phosphate in the cytosol. isoheptadecanoyl-glycerol-3-phosphate O-acyltransferase (EC 2.3.1.15), encoded by SPSINT_RS05490 and SPSINT_RS04780.
- fa11coa + 1-isoheptadecanoyl-sn-glycerol 3-phosphate → CoA + H+ + 1,2-diisoheptadecanoyl-sn-glycerol 3-phosphate in the cytosol. isoheptadecanoyl-1-acylglycerol-3-phosphate O-acyltransferase (EC 2.3.1.51), encoded by SPSINT_RS07515.
- ATP + 1,2-Diisoheptadecanoyl-sn-glycerol ⇌ ADP + 1,2-diisoheptadecanoyl-sn-glycerol 3-phosphate in the cytosol. isoheptadecanoyl-Diacylglycerol kinase (EC 2.7.1.107), encoded by SPSINT_RS06750.
- CTP + 1,2-diisoheptadecanoyl-sn-glycerol 3-phosphate ⇌ PPi + H+ + CDP-1,2-diisoheptadecanoylglycerol in the cytosol. isoheptadecanoyl-phosphatidate cytidylyltransferase (EC 2.7.7.41), encoded by SPSINT_RS05040.
- Glycerol-3-phosphate + CDP-1,2-diisoheptadecanoylglycerol ⇌ CMP + Diisoheptadecanoylphosphatidylglycerophosphate in the cytosol. isoheptadecanoyl-CDPdiacylglycerol:sn-glycerol-3-phosphate 3-phosphatidyltransferase (EC 2.7.8.5), encoded by SPSINT_RS05160.
- H2O + Diisoheptadecanoylphosphatidylglycerophosphate → Phosphate + H+ + Diisoheptadecanoylphosphatidylglycerol in the cytosol. isoheptadecanoyl-Phosphatidylglycerophosphate phosphohydrolase (EC 3.1.3.27), no gene assigned.
- L-Serine + CDP-1,2-diisoheptadecanoylglycerol → CMP + 2 H+ + Diisoheptadecanoylphosphatidylserine in the cytosol. isoheptadecanoyl-CDPdiacylglycerol-serine O-phosphatidyltransferase (EC 2.7.8.8), no gene assigned.
- 2 H+ + Diisoheptadecanoylphosphatidylserine → CO2 + Diisoheptadecanoylphosphatidylethanolamine in the cytosol. isoheptadecanoyl-phosphatidylserine decarboxylase (EC 4.1.1.65), no gene assigned.
- Isovaleryl-CoA + ACP ⇌ CoA + H+ + isovaleryl-ACP in the cytosol. 3-methylbutanoyl-CoA:[acyl-carrier-protein] transferase (EC 2.3.1.0), encoded by SPSINT_RS04785.
- Malonyl-acyl-carrierprotein- + isovaleryl-ACP → CO2 + ACP + 5-methyl-3-oxo-hexanoyl-ACP in the cytosol. 3-methylbutanoyl-ACP:malonyl-[acyl-carrier-protein] C-acyltransferase (decarboxylating) (EC 2.3.1.0), encoded by SPSINT_RS03435 and SPSINT_RS03430.
- NADPH + H+ + 5-methyl-3-oxo-hexanoyl-ACP ⇌ NADP + 5-methyl-3-hydroxy-hexanoyl-ACP in the cytosol. 5-methyl-3-oxo-hexanoyl-ACP:NADP+ oxidoreductase (EC 1.1.1.0), encoded by SPSINT_RS04790.
- 5-methyl-3-hydroxy-hexanoyl-ACP → H2O + 5-methyl-trans-hex-2-enoyl-ACP in the cytosol. 5-methyl-3-hydroxy-hexanoyl-ACP hydro-lyase (EC 4.2.1.0), no gene assigned.
- NADH + H+ + 5-methyl-trans-hex-2-enoyl-ACP → NAD + 5-methyl-hexanoyl-ACP in the cytosol. 5-methyl-trans-hex-2-enoyl-ACP:NAD+ oxidoreductase (A-specific) (EC 1.3.1.0), encoded by SPSINT_RS03555.
- Malonyl-acyl-carrierprotein- + 5-methyl-hexanoyl-ACP → CO2 + ACP + 7-methyl-3-oxo-octanoyl-ACP in the cytosol. 5-methyl-hexanoyl-ACP:malonyl-[acyl-carrier-protein] C-acyltransferase (decarboxylating) (EC 2.3.1.0), encoded by SPSINT_RS03435 and SPSINT_RS03430.
- NADPH + H+ + 7-methyl-3-oxo-octanoyl-ACP ⇌ NADP + 7-methyl-3-hydroxy-octanoyl-ACP in the cytosol. 7-methyl-3-oxo-octanoyl-ACP:NADP+ oxidoreductase (EC 1.1.1.0), encoded by SPSINT_RS04790.
- 7-methyl-3-hydroxy-octanoyl-ACP → H2O + 7-methyl-trans-oct-2-enoyl-ACP in the cytosol. 7-methyl-3-hydroxy-octanoyl-ACP hydro-lyase (EC 4.2.1.0), no gene assigned.
- NADH + H+ + 7-methyl-trans-oct-2-enoyl-ACP → NAD + 7-methyl-octanoyl-ACP in the cytosol. 7-methyl-trans-oct-2-enoyl-ACP:NAD+ oxidoreductase (A-specific) (EC 1.3.1.0), encoded by SPSINT_RS03555.
- Malonyl-acyl-carrierprotein- + 7-methyl-octanoyl-ACP → CO2 + ACP + 9-methyl-3-oxo-decanoyl-ACP in the cytosol. 7-methyl-octanoyl-ACP:malonyl-[acyl-carrier-protein] C-acyltransferase (decarboxylating) (EC 2.3.1.0), encoded by SPSINT_RS03435 and SPSINT_RS03430.
- NADPH + H+ + 9-methyl-3-oxo-decanoyl-ACP ⇌ NADP + 9-methyl-3-hydroxy-decanoyl-ACP in the cytosol. 9-methyl-3-oxo-decanoyl-ACP:NADP+ oxidoreductase (EC 1.1.1.0), encoded by SPSINT_RS04790.
- 9-methyl-3-hydroxy-decanoyl-ACP → H2O + 9-methyl-trans-dec-2-enoyl-ACP in the cytosol. 9-methyl-3-hydroxy-decanoyl-ACP hydro-lyase (EC 4.2.1.0), no gene assigned.
- NADH + H+ + 9-methyl-trans-dec-2-enoyl-ACP → NAD + 9-methyl-decanoyl-ACP in the cytosol. 9-methyl-trans-dec-2-enoyl-ACP:NAD+ oxidoreductase (A-specific) (EC 1.3.1.0), encoded by SPSINT_RS03555.
- Malonyl-acyl-carrierprotein- + 9-methyl-decanoyl-ACP → CO2 + ACP + 11-methyl-3-oxo-dodecanoyl-ACP in the cytosol. 9-methyl-decanoyl-ACP:malonyl-[acyl-carrier-protein] C-acyltransferase (decarboxylating) (EC 2.3.1.0), encoded by SPSINT_RS03435 and SPSINT_RS03430.
- NADPH + H+ + 11-methyl-3-oxo-dodecanoyl-ACP ⇌ NADP + 11-methyl-3-hydroxy-dodecanoyl-ACP in the cytosol. 11-methyl-3-oxo-dodecanoyl-ACP:NADP+ oxidoreductase (EC 1.1.1.0), encoded by SPSINT_RS04790.
- 11-methyl-3-hydroxy-dodecanoyl-ACP → H2O + 11-methyl-trans-dodec-2-enoyl-ACP in the cytosol. 11-methyl-3-hydroxy-dodecanoyl-ACP hydro-lyase (EC 4.2.1.0), no gene assigned.
- NADH + H+ + 11-methyl-trans-dodec-2-enoyl-ACP → NAD + 11-methyl-dodecanoyl-ACP in the cytosol. 11-methyl-trans-dodec-2-enoyl-ACP:NAD+ oxidoreductase (A-specific) (EC 1.3.1.0), encoded by SPSINT_RS03555.
- Malonyl-acyl-carrierprotein- + 11-methyl-dodecanoyl-ACP → CO2 + ACP + 13-methyl-3-oxo-tetra-decanoyl-ACP in the cytosol. 11-methyl-dodecanoyl-ACP:malonyl-[acyl-carrier-protein] C-acyltransferase (decarboxylating) (EC 2.3.1.0), encoded by SPSINT_RS03435 and SPSINT_RS03430.
- NADPH + H+ + 13-methyl-3-oxo-tetra-decanoyl-ACP ⇌ NADP + 13-methyl-3-hydroxy-tetra-decanoyl-ACP in the cytosol. 13-methyl-3-oxo-tetra-decanoyl-ACP:NADP+ oxidoreductase (EC 1.1.1.0), encoded by SPSINT_RS04790.
- 13-methyl-3-hydroxy-tetra-decanoyl-ACP → H2O + 13-methyl-trans-tetra-dec-2-enoyl-ACP in the cytosol. 13-methyl-3-hydroxy-tetra-decanoyl-ACP hydro-lyase (EC 4.2.1.0), no gene assigned.
- NADH + H+ + 13-methyl-trans-tetra-dec-2-enoyl-ACP → NAD + 13-methyl-tetra-decanoyl-ACP in the cytosol. 13-methyl-trans-tetra-dec-2-enoyl-ACP:NAD+ oxidoreductase (A-specific) (EC 1.3.1.0), encoded by SPSINT_RS03555.
- Malonyl-acyl-carrierprotein- + 13-methyl-tetra-decanoyl-ACP → CO2 + ACP + 15-methyl-3-oxo-hexa-decanoyl-ACP in the cytosol. 13-methyl-tetra-decanoyl-ACP:malonyl-[acyl-carrier-protein] C-acyltransferase (decarboxylating) (EC 2.3.1.0), encoded by SPSINT_RS03435 and SPSINT_RS03430.
- NADPH + H+ + 15-methyl-3-oxo-hexa-decanoyl-ACP ⇌ NADP + 15-methyl-3-hydroxy-hexa-decanoyl-ACP in the cytosol. 15-methyl-3-oxo-hexa-decanoyl-ACP:NADP+ oxidoreductase (EC 1.1.1.0), encoded by SPSINT_RS04790.
- 15-methyl-3-hydroxy-hexa-decanoyl-ACP → H2O + 15-methyl-trans-hexa-dec-2-enoyl-ACP in the cytosol. 15-methyl-3-hydroxy-hexa-decanoyl-ACP hydro-lyase (EC 4.2.1.0), no gene assigned.
- NADH + H+ + 15-methyl-trans-hexa-dec-2-enoyl-ACP → NAD + 15-methyl-hexa-decanoyl-ACP in the cytosol. 15-methyl-trans-hexa-dec-2-enoyl-ACP:NAD+ oxidoreductase (A-specific) (EC 1.3.1.0), encoded by SPSINT_RS03555.
- NADPH + H+ + 4-methyl-3-oxo-pentanoyl-ACP ⇌ NADP + 4-methyl-3-hydroxy-pentanoyl-ACP in the cytosol. 4-methyl-3-oxo-pentanoyl-ACP:NADP+ oxidoreductase (EC 1.1.1.0), encoded by SPSINT_RS04790.
- NADPH + H+ + 4-methyl-3-oxo-hexanoyl-ACP ⇌ NADP + 4-methyl-3-hydroxy-hexanoyl-ACP in the cytosol. 4-methyl-3-oxo-hexanoyl-ACP:NADP+ oxidoreductase (EC 1.1.1.0), encoded by SPSINT_RS04790.
- 4-methyl-3-hydroxy-hexanoyl-ACP → H2O + 4-methyl-trans-hex-2-enoyl-ACP in the cytosol. 4-methyl-3-hydroxy-hexanoyl-ACP hydro-lyase (EC 4.2.1.0), no gene assigned.
- NADH + H+ + 4-methyl-trans-hex-2-enoyl-ACP → NAD + 4-methyl-hexanoyl-ACP in the cytosol. 4-methyl-trans-hex-2-enoyl-ACP:NAD+ oxidoreductase (A-specific) (EC 1.3.1.0), encoded by SPSINT_RS03555.
- Malonyl-acyl-carrierprotein- + 4-methyl-hexanoyl-ACP → CO2 + ACP + 6-methyl-3-oxo-octanoyl-ACP in the cytosol. 4-methyl-hexanoyl-ACP:malonyl-[acyl-carrier-protein] C-acyltransferase (decarboxylating) (EC 2.3.1.0), encoded by SPSINT_RS03435 and SPSINT_RS03430.
- NADPH + H+ + 6-methyl-3-oxo-octanoyl-ACP ⇌ NADP + 6-methyl-3-hydroxy-octanoyl-ACP in the cytosol. 6-methyl-3-oxo-octanoyl-ACP:NADP+ oxidoreductase (EC 1.1.1.0), encoded by SPSINT_RS04790.
- 6-methyl-3-hydroxy-octanoyl-ACP → H2O + 6-methyl-trans-oct-2-enoyl-ACP in the cytosol. 6-methyl-3-hydroxy-octanoyl-ACP hydro-lyase (EC 4.2.1.0), no gene assigned.
- NADH + H+ + 6-methyl-trans-oct-2-enoyl-ACP → NAD + 6-methyl-octanoyl-ACP in the cytosol. 6-methyl-trans-oct-2-enoyl-ACP:NAD+ oxidoreductase (A-specific) (EC 1.3.1.0), encoded by SPSINT_RS03555.
- Malonyl-acyl-carrierprotein- + 6-methyl-octanoyl-ACP → CO2 + ACP + 8-methyl-3-oxo-decanoyl-ACP in the cytosol. 6-methyl-octanoyl-ACP:malonyl-[acyl-carrier-protein] C-acyltransferase (decarboxylating) (EC 2.3.1.0), encoded by SPSINT_RS03435 and SPSINT_RS03430.
- NADPH + H+ + 8-methyl-3-oxo-decanoyl-ACP ⇌ NADP + 8-methyl-3-hydroxy-decanoyl-ACP in the cytosol. 8-methyl-3-oxo-decanoyl-ACP:NADP+ oxidoreductase (EC 1.1.1.0), encoded by SPSINT_RS04790.
- 8-methyl-3-hydroxy-decanoyl-ACP → H2O + 8-methyl-trans-dec-2-enoyl-ACP in the cytosol. 8-methyl-3-hydroxy-decanoyl-ACP hydro-lyase (EC 4.2.1.0), no gene assigned.
- NADH + H+ + 8-methyl-trans-dec-2-enoyl-ACP → NAD + 8-methyl-decanoyl-ACP in the cytosol. 8-methyl-trans-dec-2-enoyl-ACP:NAD+ oxidoreductase (A-specific) (EC 1.3.1.0), encoded by SPSINT_RS03555.
- Malonyl-acyl-carrierprotein- + 8-methyl-decanoyl-ACP → CO2 + ACP + 10-methyl-3-oxo-dodecanoyl-ACP in the cytosol. 8-methyl-decanoyl-ACP:malonyl-[acyl-carrier-protein] C-acyltransferase (decarboxylating) (EC 2.3.1.0), encoded by SPSINT_RS03435 and SPSINT_RS03430.
- NADPH + H+ + 10-methyl-3-oxo-dodecanoyl-ACP ⇌ NADP + 10-methyl-3-hydroxy-dodecanoyl-ACP in the cytosol. 10-methyl-3-oxo-dodecanoyl-ACP:NADP+ oxidoreductase (EC 1.1.1.0), encoded by SPSINT_RS04790.
- 10-methyl-3-hydroxy-dodecanoyl-ACP → H2O + 10-methyl-trans-dodec-2-enoyl-ACP in the cytosol. 10-methyl-3-hydroxy-dodecanoyl-ACP hydro-lyase (EC 4.2.1.0), no gene assigned.
- NADH + H+ + 10-methyl-trans-dodec-2-enoyl-ACP → NAD + 10-methyl-dodecanoyl-ACP in the cytosol. 10-methyl-trans-dodec-2-enoyl-ACP:NAD+ oxidoreductase (A-specific) (EC 1.3.1.0), encoded by SPSINT_RS03555.
- Malonyl-acyl-carrierprotein- + 10-methyl-dodecanoyl-ACP → CO2 + ACP + 12-methyl-3-oxo-tetra-decanoyl-ACP in the cytosol. 10-methyl-dodecanoyl-ACP:malonyl-[acyl-carrier-protein] C-acyltransferase (decarboxylating) (EC 2.3.1.0), encoded by SPSINT_RS03435 and SPSINT_RS03430.
- NADPH + H+ + 12-methyl-3-oxo-tetra-decanoyl-ACP ⇌ NADP + 12-methyl-3-hydroxy-tetra-decanoyl-ACP in the cytosol. 12-methyl-3-oxo-tetra-decanoyl-ACP:NADP+ oxidoreductase (EC 1.1.1.0), encoded by SPSINT_RS04790.
- 12-methyl-3-hydroxy-tetra-decanoyl-ACP → H2O + 12-methyl-trans-tetra-dec-2-enoyl-ACP in the cytosol. 12-methyl-3-hydroxy-tetra-decanoyl-ACP hydro-lyase (EC 4.2.1.0), no gene assigned.
- NADH + H+ + 12-methyl-trans-tetra-dec-2-enoyl-ACP → NAD + 12-methyl-tetra-decanoyl-ACP in the cytosol. 12-methyl-trans-tetra-dec-2-enoyl-ACP:NAD+ oxidoreductase (A-specific) (EC 1.3.1.0), encoded by SPSINT_RS03555.
- Malonyl-acyl-carrierprotein- + 12-methyl-tetra-decanoyl-ACP → CO2 + ACP + 14-methyl-3-oxo-hexa-decanoyl-ACP in the cytosol. 12-methyl-tetra-decanoyl-ACP:malonyl-[acyl-carrier-protein] C-acyltransferase (decarboxylating) (EC 2.3.1.0), encoded by SPSINT_RS03435 and SPSINT_RS03430.
- NADPH + H+ + 14-methyl-3-oxo-hexa-decanoyl-ACP ⇌ NADP + 14-methyl-3-hydroxy-hexa-decanoyl-ACP in the cytosol. 14-methyl-3-oxo-hexa-decanoyl-ACP:NADP+ oxidoreductase (EC 1.1.1.0), encoded by SPSINT_RS04790.
- 14-methyl-3-hydroxy-hexa-decanoyl-ACP → H2O + 14-methyl-trans-hexa-dec-2-enoyl-ACP in the cytosol. 14-methyl-3-hydroxy-hexa-decanoyl-ACP hydro-lyase (EC 4.2.1.0), no gene assigned.
- NADH + H+ + 14-methyl-trans-hexa-dec-2-enoyl-ACP → NAD + 14-methyl-hexa-decanoyl-ACP in the cytosol. 14-methyl-trans-hexa-dec-2-enoyl-ACP:NAD+ oxidoreductase (A-specific) (EC 1.3.1.0), encoded by SPSINT_RS03555.
- Citrate ⇌ Isocitrate in the cytosol. citrate hydroxymutase (EC 4.2.1.3), encoded by SPSINT_RS05475. KEGG R01324.